Lactobacillus taiwanensis strain 111w (Tjmoutinho/Lactobacillus): Glutathione metabolism
Organism: Lactobacillus taiwanensis
3 reactions and 3 genes.
The model file names no subsystems; reactions are grouped by the subsystem or pathway that their identifiers have in BiGG, VMH, KEGG or MetaCyc, so a group may be only a fragment of its pathway.

- H2O + Cys-Gly <=> Glycine + L-Cysteine in the cytosol. L-cysteinylglycine dipeptidase (EC 3.4.11.1, 3.4.11.2, 3.4.11.23), encoded by 508451_._13_._peg_._1600 or 508451_._13_._peg_._1648.
- L-Glutamate + Cys-Gly => H2O + GSH in the cytosol. glutathione gamma-glutamylaminopeptidase (EC 2.3.2.2, 3.4.19.13), no gene assigned.
- 2 GSH + H2S2O3 <=> H+ + Sulfite + Oxidized glutathione + H2S in the cytosol. Thiosulfate:thiol sulfurtransferase (EC 2.8.1.3), encoded by 508451_._13_._peg_._592.

Genes: 508451_._13_._peg_._1600, 508451_._13_._peg_._1648, 508451_._13_._peg_._592